PWY-8427 in an organism or community that the file does not name
Subsystem of DP (cumbof/muODE), a genome-scale metabolic model of an organism or community that the file does not name. It holds 44 reactions and 6 genes.

1. (3R)-3-Hydroxybutanoyl-[acyl-carrier-protein] hydro-lyase (rxn05329_c0), EC 4.2.1.59
   (R)-3-Hydroxybutanoyl-[acyl-carrier protein] → H2O + But-2-enoyl-[acyl-carrier protein]  (cytosol)
   Genes: DS996359_1_729

2. 3-hydroxyacyl-[acyl-carrier-protein] dehydratase (n-C4:0) (rxn07981_c0), EC 4.2.1.59
   (R)-3-Hydroxyacyl-[acyl-carrier protein] ⇌ H2O + But-2-enoyl-[acyl-carrier protein]  (cytosol)
   Genes: DS996359_1_729

3. (3R)-3-Hydroxybutanoyl-[acyl-carrier-protein] hydro-lyase (rxn05330_c0), EC 2.3.1.85, 2.3.1.86
   D-3-Hydroxyhexanoyl-[acp] ⇌ H2O + (2E)-Hexenoyl-[acp]  (cytosol)
   Genes: DS996351_1_210 or DS996354_1_40 or DS996359_1_150 or DS996359_1_69 or DS996359_1_729

4. (3R)-3-Hydroxypalmitoyl-[acyl-carrier-protein] hydro-lyase (rxn05332_c0), EC 2.3.1.85, 2.3.1.86
   R-3-hydroxypalmitoyl-acyl-carrierprotein- ⇌ H2O + (2E)-Hexadecenoyl-[acp]  (cytosol)
   Genes: DS996351_1_210 or DS996354_1_40 or DS996359_1_150 or DS996359_1_69 or DS996359_1_729

5. (3R)-3-Hydroxybutanoyl-[acyl-carrier-protein] hydro-lyase (rxn05334_c0), EC 2.3.1.85, 2.3.1.86
   (R)-3-Hydroxyoctanoyl-[acyl-carrier protein] → H2O + (2E)-Octenoyl-[acp]  (cytosol)
   Genes: DS996351_1_210 or DS996354_1_40 or DS996359_1_150 or DS996359_1_69 or DS996359_1_729

6. (3R)-3-Hydroxypalmitoyl-[acyl-carrier-protein] hydro-lyase (rxn05335_c0), EC 2.3.1.85, 2.3.1.86
   HMA ⇌ H2O + (2E)-Tetradecenoyl-[acp]  (cytosol)
   Genes: DS996351_1_210 or DS996354_1_40 or DS996359_1_150 or DS996359_1_69 or DS996359_1_729

7. (3R)-3-Hydroxypalmitoyl-[acyl-carrier-protein]:NADP+ oxidoreductase (rxn05336_c0), EC 2.3.1.85, 2.3.1.86
   NADP + R-3-hydroxypalmitoyl-acyl-carrierprotein- ⇌ H+ + NADPH + 3-oxohexadecanoyl-acp  (cytosol)
   Genes: DS996351_1_161 or DS996351_1_210 or DS996354_1_40 or DS996359_1_150 or DS996359_1_69

8. (3R)-3-Hydroxyhexanoyl-[acyl-carrier-protein]:NADP+ oxidoreductase (rxn05337_c0), EC 2.3.1.85, 2.3.1.86
   NADP + D-3-Hydroxyhexanoyl-[acp] ⇌ H+ + NADPH + 3-Oxohexanoyl-[acp]  (cytosol)
   Genes: DS996351_1_161 or DS996351_1_210 or DS996354_1_40 or DS996359_1_150 or DS996359_1_69

9. (3R)-3-Hydroxydecanoyl-[acyl-carrier-protein]:NADP+ oxidoreductase (rxn05338_c0), EC 2.3.1.85, 2.3.1.86
   H+ + NADPH + 3-oxodecanoyl-acp → NADP + (R)-3-Hydroxydecanoyl-[acyl-carrier protein]  (cytosol)
   Genes: DS996351_1_161 or DS996351_1_210 or DS996354_1_40 or DS996359_1_150 or DS996359_1_69

10. (3R)-3-Hydroxybutanoyl-[acyl-carrier-protein] hydro-lyase (rxn05333_c0), EC 2.3.1.85, 2.3.1.86
   (R)-3-Hydroxydecanoyl-[acyl-carrier protein] ⇌ H2O + (2E)-Decenoyl-[acp]  (cytosol)
   Genes: DS996351_1_210 or DS996354_1_40 or DS996359_1_150 or DS996359_1_69 or DS996359_1_729

11. (3R)-3-Hydroxybutanoyl-[acyl-carrier protein]:NADP+ oxidoreductase (rxn05339_c0), EC 2.3.1.85, 2.3.1.86
   NADP + (R)-3-Hydroxybutanoyl-[acyl-carrier protein] ⇌ H+ + NADPH + Acetoacetyl-ACP  (cytosol)
   Genes: DS996351_1_161 or DS996351_1_210 or DS996354_1_40 or DS996359_1_150 or DS996359_1_69

12. (3R)-3-Hydroxydodecanoyl-[acyl-carrier-protein]:NADP+ oxidoreductase (rxn05340_c0), EC 2.3.1.85, 2.3.1.86
   NADP + D-3-Hydroxydodecanoyl-[acp] ⇌ H+ + NADPH + 3-oxododecanoyl-acp  (cytosol)
   Genes: DS996351_1_161 or DS996351_1_210 or DS996354_1_40 or DS996359_1_150 or DS996359_1_69

13. (3R)-3-Hydroxyoctanoyl-[acyl-carrier-protein]:NADP+ oxidoreductase (rxn05341_c0), EC 2.3.1.85, 2.3.1.86
   NADP + (R)-3-Hydroxyoctanoyl-[acyl-carrier protein] ⇌ H+ + NADPH + 3-oxooctanoyl-acp  (cytosol)
   Genes: DS996351_1_161 or DS996351_1_210 or DS996354_1_40 or DS996359_1_150 or DS996359_1_69

14. (3R)-3-Hydroxytetradecanoyl-[acyl-carrier-protein]:NADP+ oxidoreductase (rxn05342_c0), EC 2.3.1.85, 2.3.1.86
   NADP + HMA ⇌ H+ + NADPH + 3-oxotetradecanoyl-acp  (cytosol)
   Genes: DS996351_1_161 or DS996351_1_210 or DS996354_1_40 or DS996359_1_150 or DS996359_1_69

15. 4-methyl-3-oxo-hexanoyl-ACP:NADP+ oxidoreductase (rxn05360_c0), EC 1.1.1.100
   H+ + NADPH + 4-methyl-3-oxo-hexanoyl-ACP ⇌ NADP + 4-methyl-3-hydroxy-hexanoyl-ACP  (cytosol)
   Genes: DS996351_1_161

16. 6-methyl-3-oxo-octanoyl-ACP:NADP+ oxidoreductase (rxn05364_c0), EC 1.1.1.100
   H+ + NADPH + 6-methyl-3-oxo-octanoyl-ACP ⇌ NADP + 6-methyl-3-hydroxy-octanoyl-ACP  (cytosol)
   Genes: DS996351_1_161

17. 8-methyl-3-oxo-decanoyl-ACP:NADP+ oxidoreductase (rxn05368_c0), EC 1.1.1.100
   H+ + NADPH + 8-methyl-3-oxo-decanoyl-ACP ⇌ NADP + 8-methyl-3-hydroxy-decanoyl-ACP  (cytosol)
   Genes: DS996351_1_161

18. 10-methyl-3-oxo-dodecanoyl-ACP:NADP+ oxidoreductase (rxn05372_c0), EC 1.1.1.100
   H+ + NADPH + 10-methyl-3-oxo-dodecanoyl-ACP ⇌ NADP + 10-methyl-3-hydroxy-dodecanoyl-ACP  (cytosol)
   Genes: DS996351_1_161

19. 12-methyl-3-oxo-tetra-decanoyl-ACP:NADP+ oxidoreductase (rxn05376_c0), EC 1.1.1.100
   H+ + NADPH + 12-methyl-3-oxo-tetra-decanoyl-ACP ⇌ NADP + 12-methyl-3-hydroxy-tetra-decanoyl-ACP  (cytosol)
   Genes: DS996351_1_161

20. 14-methyl-3-oxo-hexa-decanoyl-ACP:NADP+ oxidoreductase (rxn05380_c0), EC 1.1.1.100
   H+ + NADPH + 14-methyl-3-oxo-hexa-decanoyl-ACP ⇌ NADP + 14-methyl-3-hydroxy-hexa-decanoyl-ACP  (cytosol)
   Genes: DS996351_1_161

21. 5-methyl-3-oxo-hexanoyl-ACP:NADP+ oxidoreductase (rxn05385_c0), EC 1.1.1.100
   H+ + NADPH + 5-methyl-3-oxo-hexanoyl-ACP ⇌ NADP + 5-methyl-3-hydroxy-hexanoyl-ACP  (cytosol)
   Genes: DS996351_1_161

22. 7-methyl-3-oxo-octanoyl-ACP:NADP+ oxidoreductase (rxn05389_c0), EC 1.1.1.100
   H+ + NADPH + 7-methyl-3-oxo-octanoyl-ACP ⇌ NADP + 7-methyl-3-hydroxy-octanoyl-ACP  (cytosol)
   Genes: DS996351_1_161

23. 9-methyl-3-oxo-decanoyl-ACP:NADP+ oxidoreductase (rxn05393_c0), EC 1.1.1.100
   H+ + NADPH + 9-methyl-3-oxo-decanoyl-ACP ⇌ NADP + 9-methyl-3-hydroxy-decanoyl-ACP  (cytosol)
   Genes: DS996351_1_161

24. 11-methyl-3-oxo-dodecanoyl-ACP:NADP+ oxidoreductase (rxn05397_c0), EC 1.1.1.100
   H+ + NADPH + 11-methyl-3-oxo-dodecanoyl-ACP ⇌ NADP + 11-methyl-3-hydroxy-dodecanoyl-ACP  (cytosol)
   Genes: DS996351_1_161

25. 13-methyl-3-oxo-tetra-decanoyl-ACP:NADP+ oxidoreductase (rxn05401_c0), EC 1.1.1.100
   H+ + NADPH + 13-methyl-3-oxo-tetra-decanoyl-ACP ⇌ NADP + 13-methyl-3-hydroxy-tetra-decanoyl-ACP  (cytosol)
   Genes: DS996351_1_161

26. 15-methyl-3-oxo-hexa-decanoyl-ACP:NADP+ oxidoreductase (rxn05405_c0), EC 1.1.1.100
   H+ + NADPH + 15-methyl-3-oxo-hexa-decanoyl-ACP ⇌ NADP + 15-methyl-3-hydroxy-hexa-decanoyl-ACP  (cytosol)
   Genes: DS996351_1_161

27. 4-methyl-3-oxo-pentanoyl-ACP:NADP+ oxidoreductase (rxn05410_c0), EC 1.1.1.100
   H+ + NADPH + 4-methyl-3-oxo-pentanoyl-ACP ⇌ NADP + 4-methyl-3-hydroxy-pentanoyl-ACP  (cytosol)
   Genes: DS996351_1_161

28. 6-methyl-3-oxo-heptanoyl-ACP:NADP+ oxidoreductase (rxn05414_c0), EC 1.1.1.100
   H+ + NADPH + 6-methyl-3-oxo-heptanoyl-ACP ⇌ NADP + 6-methyl-3-hydroxy-heptanoyl-ACP  (cytosol)
   Genes: DS996351_1_161

29. 8-methyl-3-oxo-nonanoyl-ACP:NADP+ oxidoreductase (rxn05418_c0), EC 1.1.1.100
   H+ + NADPH + 8-methyl-3-oxo-nonanoyl-ACP ⇌ NADP + 8-methyl-3-hydroxy-nonanoyl-ACP  (cytosol)
   Genes: DS996351_1_161

30. 10-methyl-3-oxo-undecanoyl-ACP:NADP+ oxidoreductase (rxn05422_c0), EC 1.1.1.100
   H+ + NADPH + 10-methyl-3-oxo-undecanoyl-ACP ⇌ NADP + 10-methyl-3-hydroxy-undecanoyl-ACP  (cytosol)
   Genes: DS996351_1_161

31. 12-methyl-3-oxo-tridecanoyl-ACP:NADP+ oxidoreductase (rxn05426_c0), EC 1.1.1.100
   H+ + NADPH + 12-methyl-3-oxo-tridecanoyl-ACP ⇌ NADP + 12-methyl-3-hydroxy-tridecanoyl-ACP  (cytosol)
   Genes: DS996351_1_161

32. 14-methyl-3-oxo-pentadecanoyl-ACP:NADP+ oxidoreductase (rxn05430_c0), EC 1.1.1.100
   H+ + NADPH + 14-methyl-3-oxo-pentadecanoyl-ACP ⇌ NADP + 14-methyl-3-hydroxy-pentadecanoyl-ACP  (cytosol)
   Genes: DS996351_1_161

33. 3-Hydroxyoctodecanoyl-ACP:NADP+ oxidoreductase (rxn05461_c0), EC 1.1.1.100
   H+ + NADPH + 3-Oxooctodecanoyl-ACP ⇌ NADP + 3-Hydroxyoctodecanoyl-ACP  (cytosol)
   Genes: DS996351_1_161

34. (3R)-3-Hydroxypalmitoyl-[acyl-carrier protein] hydro-lyase (rxn06698_c0), EC 4.2.1.59
   R-3-hydroxypalmitoyl-acyl-carrierprotein- ⇌ H2O + 2-Hexadecenoyl-[acyl-carrier protein]  (cytosol)
   Genes: DS996359_1_729

35. 3-oxoacyl-[acyl-carrier-protein] reductase (n-C12:1) (rxn07987_c0), EC 1.1.1.100
   H+ + NADPH + 3-oxo-cis-dodec-5-enoyl-[acyl-carrier protein] ⇌ NADP + (R)-3-hydroxy-cis-dodec-5-enoyl-[acyl-carrier protein]  (cytosol)
   Genes: DS996351_1_161

36. 3-hydroxyacyl-[acyl-carrier-protein] dehydratase (n-C12:1) (rxn07976_c0), EC 4.2.1.59
   (R)-3-hydroxy-cis-dodec-5-enoyl-[acyl-carrier protein] → H2O + trans-3-cis-5-dodecenoyl-[acyl-carrier protein]  (cytosol)
   Genes: DS996359_1_729

37. 3-oxoacyl-[acyl-carrier-protein] reductase (n-C14:1) (rxn07989_c0), EC 1.1.1.100
   H+ + NADPH + 3-oxo-cis-myristol-7-eoyl-[acyl-carrier protein] ⇌ NADP + (R)-3-hydroxy-cis-myristol-7-eoyl-[acyl-carrier protein]  (cytosol)
   Genes: DS996351_1_161

38. 3-hydroxyacyl-[acyl-carrier-protein] dehydratase (n-C14:1) (rxn07977_c0), EC 4.2.1.59
   (R)-3-hydroxy-cis-myristol-7-eoyl-[acyl-carrier protein] → H2O + trans-3-cis-7-myristoleoyl-[acyl-carrier protein]  (cytosol)
   Genes: DS996359_1_729

39. 3-oxoacyl-[acyl-carrier-protein] reductase (n-C16:1) (rxn07991_c0), EC 1.1.1.100
   H+ + NADPH + 3-oxo-cis-palm-9-eoyl-[acyl-carrier protein] ⇌ NADP + (R)-3-hydroxy-cis-palm-9-eoyl-[acyl-carrier protein]  (cytosol)
   Genes: DS996351_1_161

40. 3-hydroxyacyl-[acyl-carrier-protein] dehydratase (n-C16:1) (rxn07978_c0), EC 4.2.1.59
   (R)-3-hydroxy-cis-palm-9-eoyl-[acyl-carrier protein] → H2O + trans-3-cis-9-palmitoleoyl-[acyl-carrier protein]  (cytosol)
   Genes: DS996359_1_729

41. 3-oxoacyl-[acyl-carrier-protein] reductase (n-C18:0) (rxn07992_c0), EC 1.1.1.100
   H+ + NADPH + 3-Oxooctadecanoyl-[acyl-carrier protein] ⇌ NADP + R-3-Hydroxyoctadecanoyl-acyl-carrierprotein-  (cytosol)
   Genes: DS996351_1_161

42. 3-hydroxyacyl-[acyl-carrier-protein] dehydratase (n-C18:0) (rxn07979_c0), EC 4.2.1.59
   R-3-Hydroxyoctadecanoyl-acyl-carrierprotein- → H2O + trans-octadec-2-enoyl-[acyl-carrier protein]  (cytosol)
   Genes: DS996359_1_729

43. 3-oxoacyl-[acyl-carrier-protein] reductase (n-C18:1) (rxn07993_c0), EC 1.1.1.100
   H+ + NADPH + 3-oxo-cis-vacc-11-enoyl-[acyl-carrier protein] ⇌ NADP + (R)-3-hydroxy-cis-vacc-11-enoyl-[acyl-carrier protein]  (cytosol)
   Genes: DS996351_1_161

44. 3-hydroxyacyl-[acyl-carrier-protein] dehydratase (n-C18:1) (rxn07980_c0), EC 4.2.1.59
   (R)-3-hydroxy-cis-vacc-11-enoyl-[acyl-carrier protein] → H2O + trans-3-cis-11-vacceoyl-[acyl-carrier protein]  (cytosol)
   Genes: DS996359_1_729

Genes: DS996359_1_729, DS996351_1_210, DS996354_1_40, DS996359_1_150, DS996359_1_69, DS996351_1_161